One subsystem of AGORA2 Streptococcus agalactiae CCUG 91, a genome-scale metabolic model of Streptococcus agalactiae CCUG 91, version 2.01: 16 reactions and 12 genes.

- S-Adenosyl-L-methionine + zymosterol <=> S-Adenosyl-L-homocysteine + Fecosterol + H+ in the cytosol. S-Adenosyl-L-methionine:zymosterol C-methyltransferase, encoded by QOR44_RS06450 [WP_000158595.1] or SAG0049_RS118115.
- S-Adenosyl-L-methionine + Cycloartenol <=> 24-Methylenecycloartanol + S-Adenosyl-L-homocysteine + H+ in the cytosol. S-Adenosyl-L-methionine: Cycloartenol Methyltransferase, encoded by SAG0049_RS118115 or QOR44_RS06450 [WP_000158595.1].
- S-Adenosyl-L-methionine + Apigenin <=> Acacetin + S-Adenosyl-L-homocysteine + H+ in the cytosol. S-Adenosyl-L-methionine:5,7,4-trihydroxyflavone 4-O-methyltransferase, encoded by SAG0049_RS112545 or WP_000244923.1.
- Caffeoyl-CoA + Pelargonidin 3,5-di-beta-D-glucoside <=> CoA + H+ + Pelargonidin 3-glucoside 5-caffeoylglucoside in the cytosol. hydroxycinnamoyl-CoA:anthocyanidin 3,5-diglucoside 5-O-glucoside-6-O-hydroxycinnamoyltransferase, encoded by SAG0049_RS120580.
- Caffeoyl-CoA + Delphinidin 3,5-diglucoside <=> CoA + Delphinidin 3-glucoside 5-caffoyl-glucoside + H+ in the cytosol. hydroxycinnamoyl-CoA:anthocyanidin 3,5-diglucoside 5-O-glucoside-6-O-hydroxycinnamoyltransferase, encoded by SAG0049_RS120580.
- 4-coumaroyl-CoA(4-) + Pelargonidin 3,5-di-beta-D-glucoside <=> Pelargonidin 3-O-beta-D-glucoside 5-O-(6-coumaroyl-beta-D-glucoside) + CoA in the cytosol. hydroxycinnamoyl-CoA:anthocyanidin 3,5-diglucoside 5-O-glucoside-6-O-hydroxycinnamoyltransferase, encoded by SAG0049_RS120580.
- 4-coumaroyl-CoA(4-) + Delphinidin 3,5-diglucoside <=> Delphinidin 3-O-beta-D-glucoside 5-O-(6-coumaroyl-beta-D-glucoside) + CoA in the cytosol. hydroxycinnamoyl-CoA:anthocyanidin 3,5-diglucoside 5-O-glucoside-6-O-hydroxycinnamoyltransferase, encoded by SAG0049_RS120580.
- Caffeoyl-CoA + Cyanin <=> Cyanidin 3-glucoside 5-caffeoylglucoside + CoA + H+ in the cytosol. hydroxycinnamoyl-CoA:anthocyanidin 3,5-diglucoside 5-O-glucoside-6-O-hydroxycinnamoyltransferase, encoded by SAG0049_RS120580.
- 4-coumaroyl-CoA(4-) + Cyanin <=> Cyanidin 3-O-beta-D-glucoside 5-O-(6-coumaroyl-beta-D-glucoside) + CoA in the cytosol. hydroxycinnamoyl-CoA:anthocyanidin 3,5-diglucoside 5-O-glucoside-6-O-hydroxycinnamoyltransferase, encoded by SAG0049_RS120580.
- NAD+ + (R)-Mandelate <=> Benzoylformate + H+ + NADH in the cytosol. (R)-mandelate:NAD+ 2-oxidoreductase, encoded by WP_000542446.1 or SAG0049_RS115105.
- H2O + NAD+ + (R)-(+)-Citronellal <=> Citronellate + 2 H+ + NADH in the cytosol. (R)-(+)-Citronellal:NAD+ Oxidoreductase, encoded by WP_000542446.1 or SAG0049_RS115105.
- H2O + NAD+ + (S)-3,7-Dimethyloct-6-enal <=> Citronellate + 2 H+ + NADH in the cytosol. (S)-(-)-Citronellal:NAD+ Oxidoreductase, encoded by SAG0049_RS115105 or WP_000542446.1.
- NADP+ + Thiomorpholine 3-carboxylate <=> 3,4-Dehydrothiomorpholine-3-carboxylate + H+ + NADPH in the cytosol. thiomorpholine-3-carboxylate:NADP+ 5,6-oxidoreductase, encoded by WP_000673645.1 or QOR44_RS05405 [WP_000766628.1].
- NAD+ + Thiomorpholine 3-carboxylate <=> 3,4-Dehydrothiomorpholine-3-carboxylate + H+ + NADH in the cytosol. thiomorpholine-3-carboxylate:NAD+ 5,6-oxidoreductase, encoded by WP_000673645.1 or QOR44_RS05405 [WP_000766628.1].
- Violaxanthin <=> Neoxanthin in the cytosol. violaxanthin-neoxanthin isomerase (epoxide-opening), encoded by WP_000049272.1 or WP_000675284.1 or SAG0049_RS119595.
- 9-cis-Neoxanthin <=> 9-cis-Violaxanthin in the cytosol. violaxanthin-neoxanthin isomerase (epoxide-opening), encoded by SAG0049_RS119595 or WP_000675284.1 or WP_000049272.1.

Genes: QOR44_RS06450, SAG0049_RS118115, SAG0049_RS120580, WP_000542446.1, SAG0049_RS115105, SAG0049_RS112545, WP_000244923.1, WP_000673645.1, QOR44_RS05405, WP_000049272.1, WP_000675284.1, SAG0049_RS119595

Subsystem: Flavonoid, isoflavonoid, and polyphenol metabolism